Lactobacillus plantarum strain L31-1 (Tjmoutinho/Lactobacillus): Peptidoglycan biosynthesis
Organism: Lactiplantibacillus plantarum
7 reactions and 5 genes.
The model file names no subsystems; reactions are grouped by the subsystem or pathway that their identifiers have in BiGG, VMH, KEGG or MetaCyc, so a group may be only a fragment of its pathway.

1. UDP-N-acetylmuramoyl-L-alanyl-D-glutamate:L-lysine gamma-ligase (ADP-forming), EC 6.3.2.7
   ATP + L-Lysine + UDP-N-acetylmuramoyl-L-alanyl-D-glutamate <=> ADP + Phosphate + H+ + UDP-N-acetylmuramoyl-L-alanyl-D-glutamyl-L-lysine  (cytosol)
   Genes: 1590_._150_._peg_._2446

2. Undecaprenyl-diphosphate phosphohydrolase, EC 3.6.1.27
   H2O + Bactoprenyl diphosphate => Phosphate + 2 H+ + Undecaprenylphosphate  (cytosol)
   Genes: 1590_._150_._peg_._603

3. UDPMurAc(oyl-L-Ala-D-gamma-Glu-L-Lys-D-Ala-D-Ala):undecaprenyl-phosphate phospho-N-acetylmuramoyl-pentapeptide-transferase, EC 2.7.8.13
   Undecaprenylphosphate + UDPMurAc(oyl-L-Ala-D-gamma-Glu-L-Lys-D-Ala-D-Ala) <=> UMP + MurAc(oyl-L-Ala-D-gamma-Glu-L-Lys-D-Ala-D-Ala)-diphospho- undecaprenol  (cytosol)
   Genes: 1590_._150_._peg_._2893

4. UDP-N-acetylmuramoyl-L-alanyl-gamma-D-glutamyl-meso-2,6-diaminopimeloyl-D-alanyl-D-alanine:undecaprenyl-phosphate phospho-N-acetylmuramoyl-pentapeptide-transferase, EC 2.7.8.13
   Undecaprenylphosphate + UDP-N-acetylmuramoyl-L-alanyl-D-glutamyl-6-carboxy-L-lysyl-D-alanyl- D-alanine <=> UMP + Undecaprenyl-diphospho-N-acetylmuramoyl-L-alanyl-D-glutamyl-meso-2-6-diaminopimeloyl-D-alanyl-D-alanine  (cytosol)
   Genes: 1590_._150_._peg_._2893

5. UDP-N-acetyl-D-glucosamine:undecaprenyl-diphospho-N-acetylmuramoyl-L-alanyl-gamma-D-glutamyl-meso-2,6-diaminopimeloyl-D-alanyl-D-alanine 4-beta-N-acetylglucosaminlytransferase, EC 2.4.1.227
   UDP-N-acetylglucosamine + Undecaprenyl-diphospho-N-acetylmuramoyl-L-alanyl-D-glutamyl-meso-2-6-diaminopimeloyl-D-alanyl-D-alanine <=> UDP + Undecaprenyl-diphospho-N-acetylmuramoyl--N-acetylglucosamine-L-ala-D-glu-meso-2-6-diaminopimeloyl-D-ala-D-ala  (cytosol)
   Genes: 1590_._150_._peg_._2895

6. UDP-N-acetyl-D-glucosamine:N-acetyl-alpha-D-muramyl(oyl-L-Ala-gamma-D-Glu-L-Lys-D-Ala-D-Ala)-diphosphoundecaprenol 4-beta-N-acetylglucosaminlytransferase, EC 2.4.1.227
   UDP-N-acetylglucosamine + MurAc(oyl-L-Ala-D-gamma-Glu-L-Lys-D-Ala-D-Ala)-diphospho- undecaprenol <=> UDP + Undecaprenyl-diphospho-N-acetylmuramoyl-(N-acetylglucosamine)-L-alanyl-gamma-D-glutamyl-L-lysyl-D-alanyl-D-alanine  (cytosol)
   Genes: 1590_._150_._peg_._2895

7. Undecaprenyl-diphospho-N-acetylmuramoyl-(N-acetylglucosamine)-L-alanyl-gamma-D-glutamyl-L-lysyl-D-alanyl-D-alanine:ammonia ligase (ADP-forming), EC 6.3.5.-
   ATP + NH3 + Undecaprenyl-diphospho-N-acetylmuramoyl-(N-acetylglucosamine)-L-alanyl-gamma-D-glutamyl-L-lysyl-D-alanyl-D-alanine => ADP + Phosphate + H+ + Undecaprenyl-diphospho-N-acetylmuramoyl-(N-acetylglucosamine)-L-alanyl-D-isoglutaminyl-L-lysyl-D-alanyl-D-alanine  (cytosol)
   Genes: 1590_._150_._peg_._2456

Genes: 1590_._150_._peg_._2895, 1590_._150_._peg_._2893, 1590_._150_._peg_._2446, 1590_._150_._peg_._2456, 1590_._150_._peg_._603